# Metabolic pathways - Bacillus subtilis PY79 (part 5 of 8)
KEGG pathway bsp01100
Organism: Bacillus subtilis PY79 (Prokaryotes > Bacteria > Bacilli > Bacillus)
Derived from the reference map by orthology, which does not show that the pathway is active here.
Only part of this genome's gene assignments is listed here.

## C1-unit interconversion, prokaryotes (module M00140, partly present)
(2) 5,10-Methylenetetrahydrofolate <=> 5,10-Methenyltetrahydrofolate. 5,10-Methylenetetrahydrofolate + NADP+ <=> 5,10-Methenyltetrahydrofolate + NADPH (R01220, EC 1.5.1.5). Catalysed by methylenetetrahydrofolate dehydrogenase (NADP+) / methenyltetrahydrofolate cyclohydrolase: U712_11865.
(3) 5,10-Methenyltetrahydrofolate <=> 10-Formyltetrahydrofolate. 5,10-Methenyltetrahydrofolate + H2O <=> 10-Formyltetrahydrofolate + H+ (R01655, EC 3.5.4.9). Catalysed by methylenetetrahydrofolate dehydrogenase (NADP+) / methenyltetrahydrofolate cyclohydrolase: U712_11865.
(4) 10-Formyltetrahydrofolate <=> Tetrahydrofolate. Reaction R00943.

## Isoleucine biosynthesis, pyruvate => 2-oxobutanoate (module M00535, partly present)
(1) Pyruvate <=> (R)-2-Methylmalate. Reaction R07399.
(2) (R)-2-Methylmalate <=> 2-Methylmaleate. (R)-2-Methylmalate <=> 2-Methylmaleate + H2O (R03896, EC 4.2.1.35). Catalysed by 3-isopropylmalate/(R)-2-methylmalate dehydratase large subunit: U712_13945; 3-isopropylmalate/(R)-2-methylmalate dehydratase small subunit: U712_13940.
(3) 2-Methylmaleate <=> D-erythro-3-Methylmalate. 2-Methylmaleate + H2O <=> D-erythro-3-Methylmalate (R03898, EC 4.2.1.35). Catalysed by 3-isopropylmalate/(R)-2-methylmalate dehydratase large subunit: U712_13945; 3-isopropylmalate/(R)-2-methylmalate dehydratase small subunit: U712_13940.
(4) D-erythro-3-Methylmalate <=> 2-Oxobutanoate. 2-Oxobutanoate + CO2 + NADH + H+ <=> D-erythro-3-Methylmalate + NAD+ (R00994, EC 1.1.1.85). Catalysed by 3-isopropylmalate dehydrogenase: U712_13950.

## Acylglycerol degradation (module M00098, partly present)
(1) Triacylglycerol <=> 1,2-Diacyl-sn-glycerol. Triacylglycerol + H2O <=> 1,2-Diacyl-sn-glycerol + Fatty acid (R02250, EC 3.1.1.3). Catalysed by triacylglycerol lipase: U712_01395, U712_04245.
(2) 1,2-Diacyl-sn-glycerol <=> 1-Acylglycerol. 1,2-Diacyl-sn-glycerol + H2O <=> 1-Acylglycerol + Fatty acid (R02687, EC 3.1.1.3). Catalysed by triacylglycerol lipase: U712_01395, U712_04245.
(3) 1-Acylglycerol <=> Glycerol. Reaction R01351.

## Glycogen degradation, glycogen => glucose-6P (module M00855, partly present)
(1) Starch <=> D-Glucose 1-phosphate. Starch + Orthophosphate <=> Amylose + D-Glucose 1-phosphate (R02111, EC 2.4.1.1). Catalysed by glycogen phosphorylase: U712_15370; pullulanase: U712_14865.
(2) D-Glucose 1-phosphate <=> D-Glucose 6-phosphate (R08639, EC 5.4.2.2). Catalysed by phosphoglucomutase: U712_04740.

## dTDP-L-Rha biosynthesis, Glc-1P => dTDP-L-Rha (module M00793, partly present)
(1) D-Glucose 1-phosphate <=> dTDP-glucose. dTTP + D-Glucose 1-phosphate <=> Diphosphate + dTDP-glucose (R02328, EC 2.7.7.24). Catalysed by glucose-1-phosphate thymidylyltransferase: U712_19075.
(2) dTDP-glucose <=> dTDP-4-oxo-6-deoxy-D-glucose. dTDP-glucose <=> dTDP-4-oxo-6-deoxy-D-glucose + H2O (R06513, EC 4.2.1.46). Catalysed by dTDP-glucose 4,6-dehydratase: U712_19070.
(3) dTDP-4-oxo-6-deoxy-D-glucose <=> dTDP-4-dehydro-beta-L-rhamnose. Reaction R06514.
(4) dTDP-4-dehydro-beta-L-rhamnose <=> dTDP-L-rhamnose. Reaction R02777.

## CDP-Abe biosynthesis, Glc-1P => CDP-Abe (module M01030, partly present)
(1) D-Glucose 1-phosphate <=> CDP-glucose. CTP + D-Glucose 1-phosphate <=> Diphosphate + CDP-glucose (R00956, EC 2.7.7.33). Catalysed by glucose-1-phosphate cytidylyltransferase: U712_03680.
(2) CDP-glucose <=> CDP-4-dehydro-6-deoxy-D-glucose. CDP-glucose <=> CDP-4-dehydro-6-deoxy-D-glucose + H2O (R02426, EC 4.2.1.45). Catalysed by CDP-glucose 4,6-dehydratase: U712_03685.
(3) CDP-4-dehydro-6-deoxy-D-glucose <=> CDP-4-dehydro-3,6-dideoxy-D-glucose. Reaction R03391 or R03392.
(4) CDP-4-dehydro-3,6-dideoxy-D-glucose <=> CDP-abequose. Reaction R08711.

## Further reactions
  Propenoyl-CoA <=> Propanoyl-CoA. Propanoyl-CoA + NADP+ <=> Propenoyl-CoA + NADPH + H+ (R00919, EC 1.3.1.-). Catalysed by acrylyl-CoA reductase (NADPH): U712_05265.
  Propanoyl-CoA <=> (S)-Methylmalonyl-CoA. ATP + Propanoyl-CoA + HCO3- <=> ADP + Orthophosphate + (S)-Methylmalonyl-CoA (R01859, EC 6.4.1.3). Catalysed by propionyl-CoA carboxylase beta subunit: U712_11655.
  (S)-Methylmalonyl-CoA <=> (R)-Methylmalonyl-CoA. (R)-Methylmalonyl-CoA <=> (S)-Methylmalonyl-CoA (R02765, EC 5.1.99.1). Catalysed by methylmalonyl-CoA/ethylmalonyl-CoA epimerase: U712_11660.
  Catechol <=> 2-Hydroxymuconate semialdehyde. Catechol + Oxygen <=> 2-Hydroxymuconate semialdehyde (R00816, EC 1.13.11.2). Catalysed by catechol 2,3-dioxygenase: U712_04175.
  2-Hydroxymuconate <=> gamma-Oxalocrotonate (R03966, EC 5.3.2.6). Catalysed by 4-oxalocrotonate tautomerase: U712_18915.
  4-Methylcatechol <=> 2-Hydroxy-5-methyl-cis,cis-muconic semialdehyde. 4-Methylcatechol + Oxygen <=> 2-Hydroxy-5-methyl-cis,cis-muconic semialdehyde (R05295, EC 1.13.11.2). Catalysed by catechol 2,3-dioxygenase: U712_04175.
  2-Hydroxy-5-methyl-cis,cis-muconate <=> 2-Oxo-5-methyl-cis-muconate (R05389, EC 5.3.2.6). Catalysed by 4-oxalocrotonate tautomerase: U712_18915.
  3-Oxo-OPC8-CoA <=> OPC6-CoA. OPC6-CoA + Acetyl-CoA <=> CoA + 3-Oxo-OPC8-CoA (R07891, EC 2.3.1.16). Catalysed by acetyl-CoA acyltransferase: U712_16400.
  3-Oxo-OPC6-CoA <=> OPC4-CoA. OPC4-CoA + Acetyl-CoA <=> CoA + 3-Oxo-OPC6-CoA (R07895, EC 2.3.1.16). Catalysed by acetyl-CoA acyltransferase: U712_16400.
  3-Oxo-OPC4-CoA <=> (+)-7-Isojasmonic acid CoA. (+)-7-Isojasmonic acid CoA + Acetyl-CoA <=> CoA + 3-Oxo-OPC4-CoA (R07899, EC 2.3.1.16). Catalysed by acetyl-CoA acyltransferase: U712_16400.
  Pyruvate <=> Oxaloacetate. ATP + Pyruvate + HCO3- <=> ADP + Orthophosphate + Oxaloacetate (R00344, EC 6.4.1.1). Catalysed by pyruvate carboxylase: U712_07825.
  (2S)-Ethylmalonyl-CoA <=> (2R)-Ethylmalonyl-CoA (R09979, EC 5.1.99.1). Catalysed by methylmalonyl-CoA/ethylmalonyl-CoA epimerase: U712_11660.
  2-Oxoglutarate <=> L-Glutamate. L-Glutamate + NADP+ + H2O <=> 2-Oxoglutarate + Ammonia + NADPH + H+ (R00248, EC 1.4.1.13). Catalysed by glutamate synthase (NADPH) large chain: U712_09710; glutamate synthase (NADPH) small chain: U712_09705.
  D-Erythrose 4-phosphate + Glycerone phosphate <=> Sedoheptulose 1,7-bisphosphate. Sedoheptulose 1,7-bisphosphate <=> Glycerone phosphate + D-Erythrose 4-phosphate (R01829, EC 4.1.2.13). Catalysed by fructose-bisphosphate aldolase, class II: U712_18700.
  Geranylgeranyl diphosphate <=> Prephytoene diphosphate. 2 Geranylgeranyl diphosphate <=> Diphosphate + Prephytoene diphosphate (R02065, EC 2.5.1.32). Catalysed by 15-cis-phytoene synthase: U712_05530.
  Prephytoene diphosphate <=> 15-cis-Phytoene. Prephytoene diphosphate <=> Diphosphate + 15-cis-Phytoene (R04218, EC 2.5.1.32). Catalysed by 15-cis-phytoene synthase: U712_05530.
  trans-Anhydromevalonate 5-phosphate <=> Isopentenyl phosphate. trans-Anhydromevalonate 5-phosphate <=> Isopentenyl phosphate + CO2 (R12895, EC 4.1.1.126). Catalysed by flavin prenyltransferase: U712_01880.
  5-Aminopentanoate <=> 5-Oxopentanoate. 5-Aminopentanoate + 2-Oxoglutarate <=> 5-Oxopentanoate + L-Glutamate (R02274, EC 2.6.1.48). Catalysed by 4-aminobutyrate aminotransferase / (S)-3-amino-2-methylpropionate transaminase / 5-aminovalerate transaminase: U712_02025.
  5-Oxopentanoate <=> Glutarate. 5-Oxopentanoate + NAD+ + H2O <=> Glutarate + NADH + H+ (R02401, EC 1.2.1.20). Catalysed by succinate-semialdehyde dehydrogenase / glutarate-semialdehyde dehydrogenase: U712_02030.
  L-Lysine <=> D-Lysine (R00460, EC 5.1.1.10). Catalysed by amino-acid racemase: U712_17235.
  Hydroxypyruvate <=> D-Glycerate. D-Glycerate + NAD+ <=> Hydroxypyruvate + NADH + H+ (R01388, EC 1.1.1.81). Catalysed by glyoxylate/hydroxypyruvate/2-ketogluconate reductase: U712_17360.
  D-Glycerate <=> 2-Phospho-D-glycerate. D-Glycerate + ATP <=> 2-Phospho-D-glycerate + ADP (R08572, EC 2.7.1.165). Catalysed by glycerate 2-kinase: U712_20260.
  Glycolate + Oxygen <=> Glyoxylate + Hydrogen peroxide (R00475, EC 1.1.3.15). Catalysed by glycolate dehydrogenase FAD-linked subunit: U712_14185; glycolate dehydrogenase iron-sulfur subunit: U712_14190.
  Hydroxypyruvate <=> D-Glycerate. D-Glycerate + NADP+ <=> Hydroxypyruvate + NADPH + H+ (R01392, EC 1.1.1.79, 1.1.1.81). Catalysed by glyoxylate/hydroxypyruvate/2-ketogluconate reductase: U712_17360.
  Uridine <=> alpha-D-Ribose 1-phosphate. Uridine + Orthophosphate <=> Uracil + alpha-D-Ribose 1-phosphate (R01876, EC 2.4.2.2). Catalysed by pyrimidine-nucleoside phosphorylase: U712_19930.
  4-Hydroxy-3-polyprenylbenzoate <=> 2-Polyprenylphenol. 2-Polyprenylphenol + CO2 <=> 4-Hydroxy-3-polyprenylbenzoate (R04985, EC 4.1.1.98). Catalysed by flavin prenyltransferase: U712_01880.
  2-Methoxy-6-all-trans-polyprenyl-1,4-benzoquinol <=> 5-Methoxy-2-methyl-3-(all-trans-polyprenyl)benzene-1,4-diol. S-Adenosyl-L-methionine + 2-Methoxy-6-all-trans-polyprenyl-1,4-benzoquinol <=> S-Adenosyl-L-homocysteine + 5-Methoxy-2-methyl-3-(all-trans-polyprenyl)benzene-1,4-diol (R09737, EC 2.1.1.201). Catalysed by demethylmenaquinone methyltransferase / 2-methoxy-6-polyprenyl-1,4-benzoquinol methylase: U712_11030.
  UDP-glucose <=> UDP-glucuronate. UDP-glucose + H2O + 2 NAD+ <=> UDP-glucuronate + 2 NADH + 2 H+ (R00286, EC 1.1.1.22). Catalysed by UDPglucose 6-dehydrogenase: U712_15330, U712_17840, U712_18190.
  Xylitol <=> D-Xylulose. Xylitol + NAD+ <=> D-Xylulose + NADH + H+ (R01896, EC 1.1.1.14). Catalysed by L-iditol 2-dehydrogenase: U712_03085.
  D-Xylulose <=> D-Xylulose 5-phosphate. ATP + D-Xylulose <=> ADP + D-Xylulose 5-phosphate (R01639, EC 2.7.1.17). Catalysed by xylulokinase: U712_09245.
  Cob(II)yrinate a,c diamide <=> Adenosyl cobyrinate a,c diamide. 2 ATP + 2 Cob(II)yrinate a,c diamide + [Reduced NADPH---hemoprotein reductase] <=> 2 Triphosphate + 2 Adenosyl cobyrinate a,c diamide + [Oxidized NADPH---hemoprotein reductase] (R12184, EC 2.5.1.17). Catalysed by cob(I)alamin adenosyltransferase: U712_16575.
  (3S)-3-Hydroxyadipyl-CoA <=> 3-Oxoadipyl-CoA. (3S)-3-Hydroxyadipyl-CoA + NAD+ <=> 3-Oxoadipyl-CoA + NADH + H+ (R06941, EC 1.1.1.157). Catalysed by 3-hydroxybutyryl-CoA dehydrogenase: U712_11775.
  3-Oxoadipyl-CoA <=> Succinyl-CoA. Succinyl-CoA + Acetyl-CoA <=> CoA + 3-Oxoadipyl-CoA (R00829, EC 2.3.1.16). Catalysed by acetyl-CoA acyltransferase: U712_16400.
  D-Fructose 6-phosphate <=> D-Mannose 6-phosphate. D-Mannose 6-phosphate <=> D-Fructose 6-phosphate (R00772, EC 5.3.1.8). Catalysed by mannose-6-phosphate isomerase: U712_02940, U712_06220, U712_17965.
  Oxaloacetate <=> L-Aspartate. L-Aspartate + 2-Oxoglutarate <=> Oxaloacetate + L-Glutamate (R00355, EC 2.6.1.1). Catalysed by aspartate aminotransferase: U712_10830; aspartate aminotransferase: U712_04870.
  N-Acetyl-L-citrulline <=> L-Citrulline. N-Acetyl-L-citrulline + H2O <=> Acetate + L-Citrulline (R09107, EC 3.5.1.16). Catalysed by acetylornithine deacetylase: U712_10410.
  Indoleglycerol phosphate <=> Indole. Indoleglycerol phosphate <=> Indole + D-Glyceraldehyde 3-phosphate (R02340, EC 4.2.1.20). Catalysed by tryptophan synthase alpha chain: U712_10970; tryptophan synthase beta chain: U712_10975.
  Acetate <=> Acetyl-CoA. ATP + Acetate + CoA <=> AMP + Diphosphate + Acetyl-CoA (R00235, EC 6.2.1.1). Catalysed by acetyl-CoA synthetase: U712_14670, U712_14740.
  5,10-Methylenetetrahydrofolate <=> 5-Methyltetrahydrofolate. 5-Methyltetrahydrofolate + NAD+ <=> 5,10-Methylenetetrahydrofolate + NADH + H+ (R07168, EC 1.5.1.54). Catalysed by methionine synthase / methylenetetrahydrofolate reductase (NADH): U712_05635.
  2-Oxo-3-hydroxy-4-phosphobutanoate <=> O-Phospho-4-hydroxy-L-threonine. O-Phospho-4-hydroxy-L-threonine + 2-Oxoglutarate <=> 2-Oxo-3-hydroxy-4-phosphobutanoate + L-Glutamate (R05085, EC 2.6.1.52). Catalysed by phosphoserine aminotransferase: U712_05105.
  L-4-Hydroxyphenylglycine + L-Arginine + L-Serine <=> Nocardicin G. 5 ATP + 3 L-4-Hydroxyphenylglycine + L-Arginine + L-Serine + H2O <=> 5 AMP + 5 Diphosphate + Nocardicin G + L-4-Hydroxyphenylglycyl-L-arginine (R10880). Catalysed by MbtH protein: U712_15920.
  Thiamin monophosphate <=> Thiamine. Thiamin monophosphate + H2O <=> Thiamine + Orthophosphate (R02135, EC 3.1.3.1, 3.1.3.100). Catalysed by alkaline phosphatase: U712_02870, U712_04790; ribosome biogenesis GTPase / thiamine phosphate phosphatase: U712_08305.
  Thiamine <=> Thiamin diphosphate. ATP + Thiamine <=> AMP + Thiamin diphosphate (R00619, EC 2.7.6.2). Catalysed by thiamine pyrophosphokinase: U712_08315.
  2-trans,6-trans-Farnesal <=> Farnesoic acid. 2-trans,6-trans-Farnesal + NAD+ + H2O <=> Farnesoic acid + NADH + H+ (R08146, EC 1.2.1.3). Catalysed by aldehyde dehydrogenase (NAD+): U712_10180, U712_19145, U712_19615, U712_20165.
  L-Threonine <=> 2-Oxobutanoate. L-Threonine <=> 2-Oxobutanoate + Ammonia (R00996, EC 4.3.1.19). Catalysed by threonine dehydratase: U712_10520.
  Pimelate <=> Pimeloyl-CoA. ATP + Pimelate + CoA <=> AMP + Diphosphate + Pimeloyl-CoA (R03209, EC 6.2.1.14). Catalysed by 6-carboxyhexanoate--CoA ligase: U712_15010.
  7,8-Dihydroneopterin 3'-triphosphate <=> 6-Pyruvoyltetrahydropterin. 7,8-Dihydroneopterin 3'-triphosphate <=> 6-Pyruvoyltetrahydropterin + Triphosphate (R04286, EC 4.2.3.12). Catalysed by 6-pyruvoyltetrahydropterin/6-carboxytetrahydropterin synthase: U712_07175.
  Ammonia <=> L-Glutamine. ATP + L-Glutamate + Ammonia <=> ADP + Orthophosphate + L-Glutamine (R00253, EC 6.3.1.2). Catalysed by glutamine synthetase: U712_09165.
  L-Arginine <=> L-Ornithine + Urea. L-Arginine + H2O <=> L-Ornithine + Urea (R00551, EC 3.5.3.1). Catalysed by arginase: U712_20415.
  L-Tyrosine <=> 3-(4-Hydroxyphenyl)pyruvate. L-Tyrosine + H2O + Oxygen <=> 3-(4-Hydroxyphenyl)pyruvate + Ammonia + Hydrogen peroxide (R00729, EC 1.4.3.2). Catalysed by L-amino-acid oxidase: U712_10020.
  Propanoyl-CoA <=> Propenoyl-CoA. Electron-transferring flavoprotein + Propanoyl-CoA <=> Reduced electron-transferring flavoprotein + Propenoyl-CoA (R04432, EC 1.3.8.1). Catalysed by butyryl-CoA dehydrogenase: U712_18730.
  3-Oxopropanoate <=> Acetyl-CoA. 3-Oxopropanoate + CoA + NAD+ <=> Acetyl-CoA + CO2 + NADH + H+ (R00705, EC 1.2.1.18, 1.2.1.27). Catalysed by malonate-semialdehyde dehydrogenase (acetylating) / methylmalonate-semialdehyde dehydrogenase: U712_20110.
  3-Oxopropanoate <=> Acetyl-CoA. 3-Oxopropanoate + CoA + NADP+ <=> Acetyl-CoA + CO2 + NADPH + H+ (R00706, EC 1.2.1.18). Catalysed by malonate-semialdehyde dehydrogenase (acetylating) / methylmalonate-semialdehyde dehydrogenase: U712_20110.
  O-Phospho-L-homoserine <=> L-Threonine. O-Phospho-L-homoserine + H2O <=> L-Threonine + Orthophosphate (R01466, EC 4.2.3.1). Catalysed by threonine synthase: U712_16075.
  Reduced FMN <=> FMN. Reduced FMN + NAD+ <=> FMN + NADH + H+ (R05705, EC 1.5.1.39). Catalysed by FMN reductase [NAD(P)H]: U712_02005.
  L-Ribulose 5-phosphate <=> D-Xylulose 5-phosphate (R05850, EC 5.1.3.4). Catalysed by L-ribulose-5-phosphate 4-epimerase: U712_14235.
  Long-chain acyl-[acyl-carrier protein] <=> Pimeloyl-[acyl-carrier protein]. Long-chain acyl-[acyl-carrier protein] + 2 Reduced flavodoxin + 3 Oxygen <=> Pimeloyl-[acyl-carrier protein] + n-Alkanal + 2 Oxidized flavodoxin + 3 H2O (R10123, EC 1.14.14.46). Catalysed by pimeloyl-[acyl-carrier protein] synthase: U712_14985.
  Acetoacetate <=> (R)-3-Hydroxybutanoate. (R)-3-Hydroxybutanoate + NAD+ <=> Acetoacetate + NADH + H+ (R01361, EC 1.1.1.30). Catalysed by 3-hydroxybutyrate dehydrogenase: U712_19690.
  L-Serine <=> Pyruvate. L-Serine <=> Pyruvate + Ammonia (R00220, EC 4.3.1.17, 4.3.1.19). Catalysed by L-serine dehydratase: U712_08335, U712_08340; threonine dehydratase: U712_10520.
  3-Aminopropanal <=> beta-Alanine. 3-Aminopropanal + NAD+ + H2O <=> beta-Alanine + NADH + H+ (R00904, EC 1.2.1.3). Catalysed by aldehyde dehydrogenase (NAD+): U712_10180, U712_19145, U712_19615, U712_20165.
  8-Amino-7-(carboxyamino)nonanoate <=> Dethiobiotin. 8-Amino-7-(carboxyamino)nonanoate + ATP <=> Dethiobiotin + ADP + Orthophosphate (R12934, EC 6.3.3.3). Catalysed by dethiobiotin synthetase: U712_14995.
  Decaprenol phosphate + UDP-N-acetyl-D-glucosamine <=> GlcNAc-pyrophosphoryldecaprenol. UDP-N-acetyl-D-glucosamine + Decaprenol phosphate <=> UMP + GlcNAc-pyrophosphoryldecaprenol (R12075, EC 2.7.8.35). Catalysed by UDP-GlcNAc:undecaprenyl-phosphate/decaprenyl-phosphate GlcNAc-1-phosphate transferase: U712_17815.
  S-Adenosyl-L-methionine <=> S-Adenosyl-L-homocysteine. S-Adenosyl-L-methionine + DNA cytosine <=> S-Adenosyl-L-homocysteine + 5-Methylcytosine in DNA (R04858, EC 2.1.1.37). Catalysed by DNA (cytosine-5)-methyltransferase 1: U712_03040, U712_03045.
  1D-myo-Inositol 3-phosphate <=> myo-Inositol. 1D-myo-Inositol 3-phosphate + H2O <=> myo-Inositol + Orthophosphate (R01187, EC 3.1.3.25). Catalysed by myo-inositol-1(or 4)-monophosphatase: U712_07720.
  1-Acyl-sn-glycerol 3-phosphate <=> Phosphatidate. Phosphatidate + CoA <=> 1-Acyl-sn-glycerol 3-phosphate + Acyl-CoA (R02241, EC 2.3.1.51). Catalysed by 1-acyl-sn-glycerol-3-phosphate acyltransferase: U712_04855.
  [Lipoyl-carrier protein E2]-N6-octanoyl-L-lysine <=> Enzyme N6-(dihydrolipoyl)lysine. [Lipoyl-carrier protein E2]-N6-octanoyl-L-lysine + [Fe-S] cluster scaffold protein carrying a [4Fe-4S]2+ cluster + 2 S-Adenosyl-L-methionine + 2 Reduced [2Fe-2S] ferredoxin + 8 H+ <=> Enzyme N6-(dihydrolipoyl)lysine + [Fe-S] cluster scaffold protein + 2 Hydrogen sulfide + 4 Fe2+ + 2 L-Methionine + 2 5'-Deoxyadenosine + 2 Oxidized [2Fe-2S] ferredoxin (R12423, EC 2.8.1.8). Catalysed by lipoyl synthase: U712_16120.
  2,5-Dioxopentanoate <=> 2-Oxoglutarate. 2,5-Dioxopentanoate + NADP+ + H2O <=> 2-Oxoglutarate + NADPH + H+ (R00264, EC 1.2.1.3). Catalysed by aldehyde dehydrogenase (NAD+): U712_10180, U712_19145, U712_19615, U712_20165.
  alpha-D-Glucose 6-phosphate <=> D-Glucose 1-phosphate. D-Glucose 1-phosphate <=> alpha-D-Glucose 6-phosphate (R00959, EC 5.4.2.2). Catalysed by phosphoglucomutase: U712_04740.
  Digalacturonate <=> D-Galacturonate. Digalacturonate + H2O <=> 2 D-Galacturonate (R07413, EC 3.2.1.67). Catalysed by galacturan 1,4-alpha-galacturonidase: U712_03600.
  L-Ornithine <=> D-Ornithine (R00672, EC 5.1.1.10). Catalysed by amino-acid racemase: U712_17235.
  L-Arogenate <=> L-Phenylalanine. L-Arogenate <=> L-Phenylalanine + H2O + CO2 (R00691, EC 4.2.1.51). Catalysed by prephenate dehydratase: U712_13745.
  L-Glutamate 5-semialdehyde <=> L-Glutamate. L-Glutamate 5-semialdehyde + NADP+ + H2O <=> L-Glutamate + NADPH + H+ (R13148, EC 1.2.1.88). Catalysed by 1-pyrroline-5-carboxylate dehydrogenase: U712_01655, U712_19045.
  Nitrate <=> Nitrite. Nitrate + Hydroquinone <=> Nitrite + Quinone + H2O (R09497, EC 1.7.5.1). Catalysed by nitrate reductase / nitrite oxidoreductase, alpha subunit: U712_18790; nitrate reductase / nitrite oxidoreductase, beta subunit: U712_18785; nitrate reductase gamma subunit: U712_18775.
  UDP-N-acetyl-alpha-D-glucosamine <=> UDP-N-acetyl-D-mannosamine (R00420, EC 5.1.3.14). Catalysed by UDP-N-acetylglucosamine 2-epimerase (non-hydrolysing): U712_17880.
  Hexadecanoic acid <=> Palmitoyl-CoA. ATP + Hexadecanoic acid + CoA <=> AMP + Palmitoyl-CoA + Diphosphate (R01280, EC 6.2.1.3). Catalysed by long-chain-fatty-acid---CoA ligase: U712_05235, U712_14120.
  D-Ribose 5-phosphate <=> 5-Phospho-alpha-D-ribose 1-diphosphate. ATP + D-Ribose 5-phosphate <=> AMP + 5-Phospho-alpha-D-ribose 1-diphosphate (R01049, EC 2.7.6.1). Catalysed by ribose-phosphate pyrophosphokinase: U712_00265.
  D-Ribose 5-phosphate + D-Glyceraldehyde 3-phosphate + L-Glutamine <=> Pyridoxal phosphate. D-Ribose 5-phosphate + D-Glyceraldehyde 3-phosphate + L-Glutamine <=> Pyridoxal phosphate + L-Glutamate + 3 H2O + Orthophosphate (R10089, EC 4.3.3.6). Catalysed by pyridoxal 5'-phosphate synthase pdxS subunit: U712_00060; pyridoxal 5'-phosphate synthase pdxT subunit: U712_00065.
  2-Oxoadipate <=> Glutaryl-CoA. 2-Oxoadipate + CoA + NAD+ <=> Glutaryl-CoA + CO2 + NADH + H+ (R01933, EC 1.2.1.-). Catalysed by dihydrolipoyl dehydrogenase: U712_04100, U712_07680, U712_11725; 2-oxoglutarate dehydrogenase E2 component (dihydrolipoamide succinyltransferase): U712_10205.
  Malonyl-[acyl-carrier protein] + Hexadecanoyl-[acp] <=> 3-Oxostearoyl-[acp]. Hexadecanoyl-[acp] + Malonyl-[acyl-carrier protein] <=> 3-Oxostearoyl-[acp] + Acyl-carrier protein + CO2 (R07762, EC 2.3.1.179). Catalysed by 3-oxoacyl-[acyl-carrier-protein] synthase II: U712_05825.
  3-Oxostearoyl-[acp] <=> (3R)-3-Hydroxyoctadecanoyl-[acyl-carrier protein]. 3-Oxostearoyl-[acp] + NADPH + H+ <=> (3R)-3-Hydroxyoctadecanoyl-[acyl-carrier protein] + NADP+ (R07763, EC 1.1.1.100). Catalysed by 3-oxoacyl-[acyl-carrier protein] reductase: U712_06200, U712_08365, U712_08850, U712_14590, U712_16815.
  (3R)-3-Hydroxyoctadecanoyl-[acyl-carrier protein] <=> (2E)-Octadecenoyl-[acp]. (3R)-3-Hydroxyoctadecanoyl-[acyl-carrier protein] <=> (2E)-Octadecenoyl-[acp] + H2O (R07764, EC 2.3.1.-, 4.2.1.-). Catalysed by 3-hydroxyacyl-[acyl-carrier-protein] dehydratase: U712_18275.
  (2E)-Octadecenoyl-[acp] <=> Octadecanoyl-[acyl-carrier protein]. (2E)-Octadecenoyl-[acp] + NADH + H+ <=> Octadecanoyl-[acyl-carrier protein] + NAD+ (R07765, EC 1.3.1.9). Catalysed by enoyl-[acyl-carrier protein] reductase I: U712_06030.
  Octanoic acid <=> [Lipoyl-carrier protein E2]-N6-octanoyl-L-lysine. ATP + Octanoic acid + Lipoyl-carrier protein E2 <=> [Lipoyl-carrier protein E2]-N6-octanoyl-L-lysine + AMP + Diphosphate (R12429, EC 6.3.1.20). Catalysed by lipoate---protein ligase: U712_05225.
  Retinol <=> Retinal. Retinol + NAD+ <=> Retinal + NADH + H+ (R02124, EC 1.1.1.1). Catalysed by S-(hydroxymethyl)glutathione dehydrogenase / alcohol dehydrogenase: U712_13235.
  CoA <=> Acyl-carrier protein. CoA + Apo-[acyl-carrier protein] <=> Adenosine 3',5'-bisphosphate + Acyl-carrier protein (R01625, EC 2.7.8.7). Catalysed by holo-[acyl-carrier protein] synthase: U712_02350.
  Butanoyl-CoA <=> Acetoacetyl-CoA. Butanoyl-CoA + Acetoacetate <=> Butanoic acid + Acetoacetyl-CoA (R01365, EC 2.8.3.9). Catalysed by acetate CoA/acetoacetate CoA-transferase alpha subunit: U712_10420; acetate CoA/acetoacetate CoA-transferase beta subunit: U712_10415.
  Acetoacetyl-CoA <=> Acetoacetate. Succinyl-CoA + Acetoacetate <=> Succinate + Acetoacetyl-CoA (R00410, EC 2.8.3.5). Catalysed by 3-oxoacid CoA-transferase subunit A: U712_19700; 3-oxoacid CoA-transferase subunit B: U712_19695.
  Acetoacetyl-CoA <=> Acetoacetate. Acetoacetyl-CoA + Acetate <=> Acetoacetate + Acetyl-CoA (R01359, EC 2.8.3.8). Catalysed by acetate CoA/acetoacetate CoA-transferase alpha subunit: U712_10420; acetate CoA/acetoacetate CoA-transferase beta subunit: U712_10415.
  Acetoacetyl-CoA <=> (S)-3-Hydroxybutanoyl-CoA. (S)-3-Hydroxybutanoyl-CoA + NADP+ <=> Acetoacetyl-CoA + NADPH + H+ (R01976, EC 1.1.1.157). Catalysed by 3-hydroxybutyryl-CoA dehydrogenase: U712_11775.
  3-Oxopropanoate <=> beta-Alanine. beta-Alanine + 2-Oxoglutarate <=> 3-Oxopropanoate + L-Glutamate (R00908, EC 2.6.1.19). Catalysed by 4-aminobutyrate aminotransferase / (S)-3-amino-2-methylpropionate transaminase / 5-aminovalerate transaminase: U712_02025.
  Propanoyl-CoA <=> Propanoyl phosphate. Propanoyl-CoA + Orthophosphate <=> Propanoyl phosphate + CoA (R00921, EC 2.3.1.8). Catalysed by phosphate acetyltransferase: U712_18980.
  Propanoyl-CoA <=> 2-Methylacetoacetyl-CoA. Propanoyl-CoA + Acetyl-CoA <=> CoA + 2-Methylacetoacetyl-CoA (R00927, EC 2.3.1.16). Catalysed by acetyl-CoA acyltransferase: U712_16400.
  Propanoyl-CoA <=> Enzyme N6-(S-propyldihydrolipoyl)lysine. Propanoyl-CoA + Enzyme N6-(dihydrolipoyl)lysine <=> CoA + Enzyme N6-(S-propyldihydrolipoyl)lysine (R10998, EC 2.3.1.168). Catalysed by 2-oxoisovalerate dehydrogenase E2 component (dihydrolipoyl transacylase): U712_11710.
  Fumarate <=> L-Aspartate. L-Aspartate <=> Fumarate + Ammonia (R00490, EC 4.3.1.1). Catalysed by aspartate ammonia-lyase: U712_11470.
  L-Glutamate <=> L-Glutamine. L-Glutamine + H2O <=> L-Glutamate + Ammonia (R00256, EC 3.5.1.2, 6.3.5.5). Catalysed by glutaminase: U712_01240, U712_07805; carbamoyl-phosphate synthase large subunit: U712_05770, U712_08175; carbamoyl-phosphate synthase small subunit: U712_05765, U712_08170; phosphoribosylformylglycinamidine synthase subunit PurQ / glutaminase: U712_03265.
  2-Oxoglutaramate <=> 2-Oxoglutarate. 2-Oxoglutaramate + H2O <=> 2-Oxoglutarate + Ammonia (R00269, EC 3.5.1.3). Catalysed by omega-amidase: U712_07100.
  L-Glutamate <=> D-Glutamate (R00260, EC 5.1.1.3). Catalysed by glutamate racemase: U712_13145, U712_14020.
  2-Oxoglutarate <=> L-Glutamate. 2 L-Glutamate + NADP+ <=> L-Glutamine + 2-Oxoglutarate + NADPH + H+ (R00114, EC 1.4.1.13). Catalysed by glutamate synthase (NADPH) large chain: U712_09710; glutamate synthase (NADPH) small chain: U712_09705.
  L-Glutamate <=> (S)-1-Pyrroline-5-carboxylate. (S)-1-Pyrroline-5-carboxylate + NAD+ + 2 H2O <=> L-Glutamate + NADH + H+ (R00707, EC 1.2.1.88). Catalysed by 1-pyrroline-5-carboxylate dehydrogenase: U712_01655, U712_19045.
  2-Oxoglutarate <=> L-Glutamate. L-Glutamate + NAD+ + H2O <=> 2-Oxoglutarate + Ammonia + NADH + H+ (R00243, EC 1.4.1.2). Catalysed by glutamate dehydrogenase: U712_11145, U712_19050.
  Glyoxylate <=> Glycolate. Glycolate + NADP+ <=> Glyoxylate + NADPH + H+ (R00465, EC 1.1.1.79). Catalysed by glyoxylate/hydroxypyruvate/2-ketogluconate reductase: U712_17360.
  (4R)-4-Hydroxy-2-oxoglutarate <=> L-erythro-4-Hydroxyglutamate. L-erythro-4-Hydroxyglutamate + 2-Oxoglutarate <=> (4R)-4-Hydroxy-2-oxoglutarate + L-Glutamate (R05052, EC 2.6.1.1). Catalysed by aspartate aminotransferase: U712_10830; aspartate aminotransferase: U712_04870.
  L-erythro-4-Hydroxyglutamate <=> L-1-Pyrroline-3-hydroxy-5-carboxylate. L-1-Pyrroline-3-hydroxy-5-carboxylate + NAD+ + 2 H2O <=> L-erythro-4-Hydroxyglutamate + NADH + H+ (R04444, EC 1.2.1.88). Catalysed by 1-pyrroline-5-carboxylate dehydrogenase: U712_01655, U712_19045.
  L-erythro-4-Hydroxyglutamate <=> L-1-Pyrroline-3-hydroxy-5-carboxylate. L-1-Pyrroline-3-hydroxy-5-carboxylate + NADP+ + 2 H2O <=> L-erythro-4-Hydroxyglutamate + NADPH + H+ (R04445, EC 1.2.1.88). Catalysed by 1-pyrroline-5-carboxylate dehydrogenase: U712_01655, U712_19045.
  L-erythro-4-Hydroxyglutamate <=> L-4-Hydroxyglutamate semialdehyde. L-erythro-4-Hydroxyglutamate + NADH + H+ <=> L-4-Hydroxyglutamate semialdehyde + NAD+ + H2O (R05051, EC 1.2.1.88). Catalysed by 1-pyrroline-5-carboxylate dehydrogenase: U712_01655, U712_19045.
  (4R)-4-Hydroxy-2-oxoglutarate <=> L-erythro-4-Hydroxyglutamate. D-Aspartate + (4R)-4-Hydroxy-2-oxoglutarate <=> Oxaloacetate + L-erythro-4-Hydroxyglutamate (R05053, EC 2.6.1.21). Catalysed by D-alanine transaminase: U712_04920.
  Glyoxylate <=> Glycolate. Glycolate + Acceptor <=> Glyoxylate + Reduced acceptor (R00476, EC 1.1.99.14). Catalysed by glycolate dehydrogenase FAD-linked subunit: U712_14185; glycolate dehydrogenase iron-sulfur subunit: U712_14190.
  Pyridoxine <=> Pyridoxine phosphate. ATP + Pyridoxine <=> ADP + Pyridoxine phosphate (R01909, EC 2.7.1.35). Catalysed by pyridoxine kinase: U712_19175.
  Glycine <=> L-2-Amino-3-oxobutanoic acid. Acetyl-CoA + Glycine <=> CoA + L-2-Amino-3-oxobutanoic acid (R00371, EC 2.3.1.29). Catalysed by glycine C-acetyltransferase: U712_08910.
  L-Threonine <=> L-2-Amino-3-oxobutanoic acid. L-Threonine + NAD+ <=> L-2-Amino-3-oxobutanoic acid + NADH + H+ (R01465, EC 1.1.1.103). Catalysed by threonine 3-dehydrogenase: U712_08905.
  Acetate <=> Acetyl adenylate. ATP + Acetate <=> Diphosphate + Acetyl adenylate (R00316, EC 6.2.1.1). Catalysed by acetyl-CoA synthetase: U712_14670, U712_14740.
  Acetyl adenylate <=> Acetyl-CoA. Acetyl adenylate + CoA <=> AMP + Acetyl-CoA (R00236, EC 6.2.1.1). Catalysed by acetyl-CoA synthetase: U712_14670, U712_14740.
  Acetaldehyde <=> Acetate. Acetaldehyde + NAD+ + H2O <=> Acetate + NADH + H+ (R00710, EC 1.2.1.3). Catalysed by aldehyde dehydrogenase (NAD+): U712_10180, U712_19145, U712_19615, U712_20165.
  Acetyl phosphate <=> Acetate. Acetyl phosphate + H2O <=> Acetate + Orthophosphate (R00317, EC 3.6.1.7). Catalysed by acylphosphatase: U712_03880.
  Pyruvate <=> Acetyl-CoA. Pyruvate + CoA + NAD+ <=> Acetyl-CoA + CO2 + NADH + H+ (R00209, EC 1.2.1.104). Catalysed by pyruvate dehydrogenase E1 component subunit alpha: U712_07665; pyruvate dehydrogenase E1 component subunit beta: U712_07670; dihydrolipoyl dehydrogenase: U712_04100, U712_07680, U712_11725; pyruvate dehydrogenase E2 component (dihydrolipoyllysine-residue acetyltransferase): U712_04095, U712_07675.
